One subsystem of KBase model GCF_000012965.1, a genome-scale metabolic model of Sulfurimonas denitrificans DSM 1251: 12 reactions and 15 genes.
The model file names no subsystems; reactions are grouped by the subsystem or pathway that their identifiers have in BiGG, VMH, KEGG or MetaCyc, so a group may be only a fragment of its pathway.

1. ATP:L-aspartate 4-phosphotransferase, EC 2.7.2.4
   ATP + L-Aspartate <-> ADP + 4-Phospho-L-aspartate  (cytosol)
   Genes: SUDEN_RS08595

2. L-Aspartate-4-semialdehyde:NADP+ oxidoreductase (phosphorylating), EC 1.2.1.11
   NADPH + H+ + 4-Phospho-L-aspartate -> NADP + Phosphate + L-Aspartate4-semialdehyde  (cytosol)
   Genes: SUDEN_RS03330

3. L-Homoserine:NAD+ oxidoreductase, EC 1.1.1.3
   NAD + L-Homoserine <-> NADH + H+ + L-Aspartate4-semialdehyde  (cytosol)
   Genes: SUDEN_RS09885

4. L-Homoserine:NADP+ oxidoreductase, EC 1.1.1.3
   NADP + L-Homoserine <-> NADPH + H+ + L-Aspartate4-semialdehyde  (cytosol)
   Genes: SUDEN_RS09885

5. 5,10-Methylenetetrahydrofolate:glycine hydroxymethyltransferase, EC 2.1.2.1
   H2O + Glycine + 5-10-Methylenetetrahydrofolate <-> L-Serine + Tetrahydrofolate  (cytosol)
   Genes: SUDEN_RS10105 and SUDEN_RS06670

6. L-serine hydro-lyase [adding 1-C-(indol-3-yl)glycerol 3-phosphate; L-tryptophan and glyceraldehyde-3-phosphate-forming], EC 4.2.1.20
   L-Serine + Indoleglycerol phosphate -> H2O + L-Tryptophan + Glyceraldehyde3-phosphate  (cytosol)
   Genes: SUDEN_RS08750 and SUDEN_RS05870

7. ATP:L-homoserine O-phosphotransferase, EC 2.7.1.39
   ATP + L-Homoserine <-> ADP + H+ + O-Phospho-L-homoserine  (cytosol)
   Genes: SUDEN_RS03530

8. O-phospho-L-homoserine phosphate-lyase (adding water;L-threonine-forming), EC 4.2.3.1, 4.2.99.2
   H2O + O-Phospho-L-homoserine -> Phosphate + L-Threonine  (cytosol)
   Genes: SUDEN_RS04155

9. L-threonine ammonia-lyase (2-oxobutanoate-forming), EC 4.3.1.19
   L-Threonine -> NH3 + 2-Oxobutyrate  (cytosol)
   Genes: SUDEN_RS05990

10. O-phospho-L-serine phosphohydrolase, EC 3.1.3.3
   H2O + phosphoserine -> Phosphate + L-Serine  (cytosol)
   Genes: SUDEN_RS06400 and SUDEN_RS08670

11. 3-Phospho-D-glycerate:NAD+ 2-oxidoreductase, EC 1.1.1.95
   NAD + 3-Phosphoglycerate <-> NADH + H+ + 3-Phosphonooxypyruvate  (cytosol)
   Genes: SUDEN_RS00165 and SUDEN_RS04600

12. 3-Phosphoserine:2-oxoglutarate aminotransferase, EC 2.6.1.52
   2-Oxoglutarate + phosphoserine <-> L-Glutamate + 3-Phosphonooxypyruvate  (cytosol)
   Genes: SUDEN_RS00385

Subsystem: Glycine, serine and threonine metabolism